One subsystem of KBase model GCF_000981765.1, a genome-scale metabolic model of Kangiella geojedonensis: 7 reactions and 4 genes.
The model file names no subsystems; reactions are grouped by the subsystem or pathway that their identifiers have in BiGG, VMH, KEGG or MetaCyc, so a group may be only a fragment of its pathway.

1. Undecaprenyl-diphosphate phosphohydrolase, EC 3.6.1.27
   H2O + Bactoprenyl diphosphate => Phosphate + 2 H+ + Undecaprenylphosphate  (cytosol)
   Genes: TQ33_RS02050
   KEGG R05627

2. UDPMurAc(oyl-L-Ala-D-gamma-Glu-L-Lys-D-Ala-D-Ala):undecaprenyl-phosphate phospho-N-acetylmuramoyl-pentapeptide-transferase, EC 2.7.8.13
   Undecaprenylphosphate + UDPMurAc(oyl-L-Ala-D-gamma-Glu-L-Lys-D-Ala-D-Ala) <=> UMP + MurAc(oyl-L-Ala-D-gamma-Glu-L-Lys-D-Ala-D-Ala)-diphospho- undecaprenol  (cytosol)
   Genes: TQ33_RS08575
   KEGG R05629

3. UDP-N-acetylmuramoyl-L-alanyl-gamma-D-glutamyl-meso-2,6-diaminopimeloyl-D-alanyl-D-alanine:undecaprenyl-phosphate phospho-N-acetylmuramoyl-pentapeptide-transferase, EC 2.7.8.13
   Undecaprenylphosphate + UDP-N-acetylmuramoyl-L-alanyl-D-glutamyl-6-carboxy-L-lysyl-D-alanyl- D-alanine <=> UMP + Undecaprenyl-diphospho-N-acetylmuramoyl-L-alanyl-D-glutamyl-meso-2-6-diaminopimeloyl-D-alanyl-D-alanine  (cytosol)
   Genes: TQ33_RS08575
   KEGG R05630

4. UDP-N-acetyl-D-glucosamine:undecaprenyl-diphospho-N-acetylmuramoyl-L-alanyl-gamma-D-glutamyl-meso-2,6-diaminopimeloyl-D-alanyl-D-alanine 4-beta-N-acetylglucosaminlytransferase, EC 2.4.1.227
   UDP-N-acetylglucosamine + Undecaprenyl-diphospho-N-acetylmuramoyl-L-alanyl-D-glutamyl-meso-2-6-diaminopimeloyl-D-alanyl-D-alanine <=> UDP + Undecaprenyl-diphospho-N-acetylmuramoyl--N-acetylglucosamine-L-ala-D-glu-meso-2-6-diaminopimeloyl-D-ala-D-ala  (cytosol)
   Genes: TQ33_RS08560
   KEGG R05032

5. Undecaprenyl-diphospho-N-acetylmuramoyl-(N-acetylglucosamine)-, EC 6.3.1.2
   ATP + NH3 + Undecaprenyl-diphospho-N-acetylmuramoyl--N-acetylglucosamine-L-ala-D-glu-meso-2-6-diaminopimeloyl-D-ala-D-ala => ADP + Phosphate + H+ + Undecaprenyl-diphospho-N-acetylmuramoyl-(N-acetylglucosamine)-L-alanyl-D-glutaminyl-meso-2,6-diaminopimeloyl-D-alanyl-D-alanine  (cytosol)
   Genes: TQ33_RS01515

6. UDP-N-acetyl-D-glucosamine:N-acetyl-alpha-D-muramyl(oyl-L-Ala-gamma-D-Glu-L-Lys-D-Ala-D-Ala)-diphosphoundecaprenol 4-beta-N-acetylglucosaminlytransferase, EC 2.4.1.227
   UDP-N-acetylglucosamine + MurAc(oyl-L-Ala-D-gamma-Glu-L-Lys-D-Ala-D-Ala)-diphospho- undecaprenol <=> UDP + Undecaprenyl-diphospho-N-acetylmuramoyl-(N-acetylglucosamine)-L-alanyl-gamma-D-glutamyl-L-lysyl-D-alanyl-D-alanine  (cytosol)
   Genes: TQ33_RS08560
   KEGG R05662

7. Undecaprenyl-diphospho-N-acetylmuramoyl-(N-acetylglucosamine)-L-alanyl-gamma-D-glutamyl-L-lysyl-D-alanyl-D-alanine:ammonia ligase (ADP-forming), EC 6.3.5.-
   ATP + NH3 + Undecaprenyl-diphospho-N-acetylmuramoyl-(N-acetylglucosamine)-L-alanyl-gamma-D-glutamyl-L-lysyl-D-alanyl-D-alanine => ADP + Phosphate + H+ + Undecaprenyl-diphospho-N-acetylmuramoyl-(N-acetylglucosamine)-L-alanyl-D-isoglutaminyl-L-lysyl-D-alanyl-D-alanine  (cytosol)
   Genes: TQ33_RS01515
   KEGG R05030

Subsystem: Peptidoglycan biosynthesis